Sesquiterpenoid and triterpenoid biosynthesis - Priestia megaterium DSM 319
KEGG pathway bmd00909
Organism: Priestia megaterium DSM 319 (Prokaryotes > Bacteria > Bacilli > Priestia)
Derived from the reference map by orthology, which does not show that the pathway is active here.
Class: Metabolism > Metabolism of terpenoids and polyketides

[Reactions]
- trans,trans-Farnesyl diphosphate => Presqualene diphosphate. 2 trans,trans-Farnesyl diphosphate <=> Diphosphate + Presqualene diphosphate (R00702, EC 2.5.1.21). Catalysed by farnesyl-diphosphate farnesyltransferase: BMD_3864.
- Presqualene diphosphate => Squalene. Presqualene diphosphate + NADPH + H+ <=> Diphosphate + Squalene + NADP+ (R02872, EC 2.5.1.21). Catalysed by farnesyl-diphosphate farnesyltransferase: BMD_3864.
